CP015225 (sDiegoMart/coralme), a genome-scale metabolic model of an organism or community that the file does not name: subsystems with one or two reactions
The model file names no subsystems; reactions are grouped by the subsystem or pathway that their identifiers have in BiGG, VMH, KEGG or MetaCyc, so a group may be only a fragment of its pathway.

Glycolysis
- ATP + 2 H+ + 2-Dehydro-D-gluconate → ADP + 6-Phospho-2-dehydro-D-gluconate in the cytosol. Dehydrogluconokinase (EC 2.7.1.13, 2.7.1.45), encoded by G_PA14_35340 [TK06_03115].
- NADPH + 6-Phospho-2-dehydro-D-gluconate ⇌ 2 H+ + NADP+ + 6-Phospho-D-gluconate in the cytosol. Phosphogluconate 2 dehydrogenase (EC 1.1.1.43), encoded by G_PA14_35320 [TK06_03105].

IMP Biosynthesis
- CO2 + 5-amino-1-(5-phospho-D-ribosyl)imidazole ⇌ H+ + 5-amino-1-(5-phospho-D-ribosyl)imidazole-4-carboxylate in the cytosol. Phosphoribosylaminoimidazole carboxylase (EC 4.1.1.21, 5.4.99.18, 6.3.4.18), encoded by G_PA14_71600 [TK06_20430] and G_PA14_71620 [TK06_20435].

Methylglyoxal Metabolism
- H+ + NADPH + Methylglyoxal → NADP+ + Acetol in the cytosol. Aldose reductase (methylglyoxal) (EC 1.1.1.-, 1.1.1.346), encoded by G_PA14_53850 [TK06_10785].
- H2O + (R)-S-Lactoylglutathione → H+ + D-Lactate + Reduced glutathione in the cytosol. Hydroxyacylglutathione hydrolase (EC 3.1.2.6), encoded by G_PA14_41080 [TK06_02910].

Other Amino Acid Metabolism
- H2O + Acetamide → Ammonium + Acetate in the cytosol. Amidase (EC 3.5.1.4), encoded by G_PA14_20560 [TK06_00985].

beta-Alanine metabolism
- Pyruvate + Beta-Alanine ⇌ Malonate semialdehyde + L-Alanine in the cytosol. B alanine pyruvate aminotransferase (EC 2.6.1.18), encoded by G_PA14_01620 [TK06_17380].

Sulfur metabolism
- Adenosine 5'-phosphosulfate + Reduced thioredoxin → 2 H+ + AMP + Sulfite + Oxidized thioredoxin in the cytosol. Adenosine 5'-phosphosulfate reductase; (EC 1.8.4.10, 1.8.4.8), encoded by G_PA14_41840 [TK06_30185] and G_PA14_69200 [TK06_22350].
- O2 + Reduced FMN + Taurine → H2O + H+ + Sulfite + FMN + Aminoacetaldehyde in the cytosol. FMNH2 dependent monooxygenase (EC 1.14.14.5), encoded by G_PA14_19560 [TK06_22555].

Glycine, serine and threonine metabolism
- H2O + NAD+ + Betaine aldehyde → 2 H+ + NADH + Glycine betaine in the cytosol. Betaine-aldehyde dehydrogenase (EC 1.2.1.8), encoded by G_PA14_70950 [TK06_23400].
- H+ + 2-Oxoglutarate + L-2,4-Diaminobutanoate ⇌ L-Glutamate + L-Aspartate 4-semialdehyde in the cytosol. DABAAT (EC 2.6.1.76), encoded by G_PA14_33500 [TK06_12095].

Nucleotide Metabolism
- ATP + Ammonium + UTP → ADP + Phosphate + 2 H+ + CTP in the cytosol. CTP synthase  NH3 (EC 6.3.4.2), encoded by G_PA14_17290 [TK06_15260].

Pyrimidine metabolism
- H2O + H+ + CTP → Ammonium + UTP in the cytosol. DCTP deaminase (EC 3.5.4.13), encoded by G_PA14_19090 [TK06_14860].

Folate biosynthesis
- Dihydroneopterin → Glycolaldehyde + 2 Amino 4 hydroxy 6 hydroxymethyl 7 8 dihydropteridine in the cytosol. Dihydroneopterin aldolase (EC 4.1.2.25), encoded by G_PA14_07590 [TK06_23925].
- ATP + L-Glutamate + 5,6,7,8-Tetrahydrofolate ⇌ ADP + Phosphate + H+ + THF-L-glutamate in the cytosol. Tetrahydrofolate:L-glutamate gamma-ligase (ADP-forming) (EC 6.3.2.12, 6.3.2.17), encoded by G_PA14_23880 [TK06_00370].

Riboflavin metabolism
- 3 H2O + GTP → 2 H+ + Diphosphate + Formate + 2 5 Diamino 6 hydroxy 4 5 phosphoribosylamino pyrimidine in the cytosol. GTP cyclohydrolase II (EC 3.5.4.25), encoded by G_PA14_11510 [TK06_24605].
- H2O + H+ + 2 5 Diamino 6 hydroxy 4 5 phosphoribosylamino pyrimidine → Ammonium + 5-Amino-6-(5'-phosphoribosylamino)uracil in the cytosol. Diaminohydroxyphosphoribosylaminopyrimidine deaminase (EC 1.1.1.193, 3.5.4.26), encoded by G_PA14_11400 [TK06_24565].

Fatty Acid Degradation
- ATP + CoA + Tetradecanoate (n-C14:0) → AMP + Diphosphate + Tetradecanoyl-CoA (n-C14:0CoA) in the cytosol. Fatty acid  CoA ligase  tetradecanoate (EC 6.2.1.-, 6.2.1.3), encoded by G_PA14_21370 [TK06_14415] or G_PA14_21340 [TK06_14420] or G_PA14_31470 [TK06_11050] or G_PA14_13110 [TK06_16210].

Central Metabolism
- FAD + Glycerol 3-phosphate → FADH2 + Dihydroxyacetone phosphate in the cytosol. Glycerol-3-phosphate dehydrogenase (FAD) (EC 1.1.5.3, 1.1.99.5), encoded by G_PA14_17930 [TK06_27765].
- Succinyl-CoA + Acetoacetate → Succinate + Acetoacetyl-CoA in the cytosol. 3-oxoacid CoA-transferase (Succinyl-CoA: acetoacetate) (EC 2.8.3.5), encoded by G_PA14_38660 [TK06_10665] and G_PA14_38640 [TK06_10670].

Glycerolipid metabolism
- H2O + NAD+ + D-Glyceraldehyde → 2 H+ + NADH + (R)-Glycerate in the cytosol. D-Glyceraldehyde dehydrogenase (EC 1.2.1.3, 1.2.1.-), encoded by G_PA14_11810 [TK06_24860] or G_PA14_64740 [TK06_01150].

Purine metabolism
- H2O + Guanosine → D-Ribose + Guanine in the cytosol. Ribosylpyrimidine nucleosidase (EC 3.2.2.1, 3.2.2.8), encoded by G_PA14_01760 [TK06_00870].

Glutathione metabolism
- Hydrogen peroxide + 2 Reduced glutathione → 2 H2O + Oxidized glutathione in the cytosol. Glutathione peridoxase (EC 1.11.1.9), encoded by G_PA14_27520 [TK06_12325] or G_PA14_47550 [TK06_28650] or G_PA14_53420 [TK06_26275].

Terpenoid backbone biosynthesis
- Hydroxymethylglutaryl CoA → Acetyl-CoA + Acetoacetate in the cytosol. Hydroxymethylglutaryl-CoA lyase (EC 4.1.3.4), encoded by G_PA14_38490 [TK06_11045].

Fatty acid synthesis
- 23 H+ + 16 NADPH + 8 Malonyl-CoA + Acetyl-CoA → 7 H2O + 9 CoA + 16 NADP+ + Octadecanoate (n-C18:0) + 8 CO2 in the cytosol. B-ketoacyl synthetase (octadecanoate) (EC 2.3.1.41, 1.1.1.100, 1.3.1.10, 1.3.1.9, 2.3.1.179, 2.3.1.180, 2.3.1.39, 4.2.1.59), encoded by G_PA14_25650 [TK06_29640] and G_PA14_25690 [TK06_29655] and G_PA14_25660 [TK06_29645] and G_PA14_17190 [TK06_15295].

Fructose and mannose metabolism
- H+ + GTP + D-Mannose 1-phosphate → Diphosphate + GDP-D-mannose in the cytosol. Mannose 1 phosphate guanylyltransferase (EC 2.7.7.13, 5.3.1.8), encoded by G_PA14_18380 [TK06_26840] or G_PA14_71970 [TK06_21255].
- NAD+ + D-Mannitol ⇌ H+ + NADH + D-Fructose in the cytosol. D-Mannitol:NAD+ 2-oxidoreductase (EC 1.1.1.67), encoded by G_PA14_34360 [TK06_03985].

Propanoate metabolism
- NAD+ + CoA + (S)-Methylmalonate semialdehyde → NADH + CO2 + Propanoyl-CoA in the cytosol. (S)-Methylmalonate semialdehyde:NAD+ oxidoreductase (CoA-propanoylating) (EC 1.2.1.27, 1.2.1.18), encoded by G_PA14_01600 [TK06_17375].

NAD Metabolism
- ATP + H2O + L-Glutamine + Deamino-NAD+ → L-Glutamate + H+ + NAD+ + AMP + Diphosphate in the cytosol. Nicotinate-mononucleotide adenylyltransferase (EC 6.3.5.1, 6.3.1.5), encoded by G_PA14_64980 [TK06_17955].
- H2O + NMN → Phosphate + N Ribosylnicotinamide in the cytosol. Nicotinamide ribonucleotide phosphohydrolase (EC 3.1.3.-, 3.1.3.5), encoded by G_PA14_17450 [TK06_15210] or G_PA14_68390 [TK06_19440].

Biomass and maintenance functions
- ATP + H2O → ADP + Phosphate + H+ in the cytosol. Nucleoside-triphosphatase (ATP) (EC 3.6.1.15, 3.6.1.3, 3.6.1.5, 3.6.1.8, 3.6.3.1, 3.6.3.10, 3.6.3.11, 3.6.3.12, 3.6.3.14, 3.6.3.15, 3.6.3.16, 3.6.3.17, 3.6.3.18, 3.6.3.19, 3.6.3.2, 3.6.3.20, 3.6.3.21, 3.6.3.22, 3.6.3.23, 3.6.3.24, 3.6.3.25, 3.6.3.26, 3.6.3.27, 3.6.3.28, 3.6.3.29, 3.6.3.3, 3.6.3.30, 3.6.3.31, 3.6.3.32, 3.6.3.33, 3.6.3.34, 3.6.3.35, 3.6.3.36, 3.6.3.37, 3.6.3.38, 3.6.3.39, 3.6.3.4, 3.6.3.40, 3.6.3.41, 3.6.3.42, 3.6.3.43, 3.6.3.44, 3.6.3.46, 3.6.3.47, 3.6.3.48, 3.6.3.49, 3.6.3.5, 3.6.3.50, 3.6.3.51, 3.6.3.52, 3.6.3.53, 3.6.3.54, 3.6.3.6, 3.6.3.7, 3.6.3.8, 3.6.3.9, 3.6.4.1, 3.6.4.10, 3.6.4.11, 3.6.4.12, 3.6.4.13, 3.6.4.2, 3.6.4.3, 3.6.4.4, 3.6.4.5, 3.6.4.6, 3.6.4.7, 3.6.4.8, 3.6.4.9, 3.6.1.-), encoded by G_PA14_65420 [TK06_18130].
- ATP + H2O → ADP + Phosphate + H+ in the cytosol. ATP maintenance requirement (EC 3.6.4.13, 3.6.3.44, 3.6.4.12, 3.6.3.43, 3.6.4.11, 3.6.3.42, 3.6.4.10, 3.6.3.49, 3.6.3.48, 3.6.3.47, 3.6.3.46, 3.6.3.52, 3.6.3.51, 3.6.3.50, 3.6.3.12, 3.6.4.1, 3.6.3.11, 3.6.4.2, 3.6.3.10, 3.6.3.54, 3.6.4.3, 3.6.3.53, 3.6.4.4, 3.6.3.16, 3.6.4.5, 3.6.3.15, 3.6.4.6, 3.6.3.14, 3.6.4.7, 3.6.4.8, 3.6.4.9, 3.6.3.19, 3.6.3.18, 3.6.3.17, 3.6.3.23, 3.6.3.22, 3.6.3.21, 3.6.3.20, 3.6.3.27, 3.6.3.26, 3.6.3.25, 3.6.3.24, 3.6.3.29, 3.6.3.28, 3.6.3.30, 3.6.3.2, 3.6.3.34, 3.6.1.5, 3.6.3.3, 3.6.3.33, 3.6.3.32, 3.6.3.4, 3.6.3.31, 3.6.3.5, 3.6.1.8, 3.6.3.38, 3.6.3.6, 3.6.3.37, 3.6.3.7, 3.6.3.36, 3.6.3.8, 3.6.3.35, 3.6.3.9, 3.6.1.15, 3.6.3.39, 3.6.3.41, 3.6.3.40, 3.6.1.3, 3.6.3.1), no gene assigned.

Nitrite metabolism
- Reduced thioredoxin + Nitrate → H2O + Oxidized thioredoxin + Nitrite in the cytosol. NTRARz (EC 1.11.1.15), encoded by G_PA14_18690 [TK06_27830].

Amino Acid Metabolism
- L-Glutamate + N2-Acetyl-L-ornithine ⇌ N-Acetyl-L-glutamate + Ornithine in the cytosol. Ornithine transacetylase (EC 2.3.1.35, 2.3.1.1), encoded by G_PA14_57210 [TK06_27490].

Gluconeogenesis
- CoA + S-Acetyldihydrolipoamide ⇌ Acetyl-CoA + Dihydrolipoamide in the cytosol. Pyruvate dehydrogenase (dihydrolipoamide) reversible (EC 2.3.1.12, 2.3.1.168), encoded by G_PA14_66310 [TK06_18375].

Respiration
- ATP + Diphosphate → ADP + Inorganic triphosphate in the cytosol. PPK2r (EC 2.7.4.1), encoded by G_PA14_19410 [TK06_12790] or G_PA14_69230 [TK06_22315].
- ATP + Phosphate → ADP + Diphosphate in the cytosol. PPKr (EC 2.7.4.1), encoded by G_PA14_69230 [TK06_22315].

Vitamin B6 metabolism
- O2 + Pyridoxine → Hydrogen peroxide + Pyridoxal in the cytosol. Pyridoxine oxidase (EC 1.1.3.12, 1.4.3.5), encoded by G_PA14_50800 [TK06_14730].

Pyridoxine Metabolism
- 2 Hydrogen peroxide + Pyridoxamine → 2 H2O + Ammonium + 0.5 O2 + Pyridoxal in the cytosol. Pyridoxal oxidase (EC 1.4.3.5), encoded by G_PA14_50800 [TK06_14730].

Nucleotides
- ATP + H+ + Sulfate → Diphosphate + Adenosine 5'-phosphosulfate in the cytosol. Sulfate adenylyltransferase (EC 2.7.7.4, 2.7.1.25), encoded by G_PA14_57710 [TK06_26250] and G_PA14_57720 [TK06_26245].

Glycine, serine, alanine, and threonine metabolism
- L-Threonine → Acetaldehyde + Glycine in the cytosol. THRAi (EC 4.1.2.5), encoded by G_PA14_52610 [TK06_28245] or G_PA14_71440 [TK06_23555].

Transport, ABC system
- ATP [cytosol] + H2O [cytosol] + Urea [periplasm] → ADP [cytosol] + Phosphate [cytosol] + H+ [cytosol] + Urea [cytosol]. Urea transport via ABC system (periplasm), encoded by G_PA14_64270 [TK06_17765] and G_PA14_64280 [TK06_17770] and G_PA14_64290 [TK06_17775] and G_PA14_64300 [TK06_17780] and G_PA14_64310 [TK06_17785].

Benzoate degradation
- CoA + 3-Oxoadipyl-CoA → Succinyl-CoA + Acetyl-CoA in the cytosol. 3-oxoadipyl-CoA thiolase (EC 2.3.1.16, 2.3.1.174), encoded by G_PA14_02790 [TK06_14245].

superoxide radicals degradation
- 2 H+ + 2 Superoxide anion → O2 + Hydrogen peroxide in the periplasm. Superoxide dismutase (EC 1.15.1.1), encoded by G_PA14_56780 [TK06_14315] or G_PA14_58000 [TK06_16350].

Cofactor biosynthesis: Vitamin B12
- H+ + Precorrin 8 → Hydrogenobyrinate in the cytosol. Precorrin-8X methylmutase (EC 5.4.99.61, 5.4.99.60), encoded by G_PA14_26500 [TK06_17700].
- H2O + S-Adenosyl-L-methionine + Precorrin 5 → H+ + S-Adenosyl-L-homocysteine + Acetate + Precorrin 6A in the cytosol. Precorrin 5 <=> Precorrin 6X (EC 2.1.1.152), no gene assigned.

Sulfite metabolism
- Thiosulfate + HCN → H+ + Sulfite + Thiocyanate in the cytosol. Cyanide sulfurtransferase (EC 2.8.1.1, 2.8.1.2), encoded by G_PA14_07690 [TK06_23955] or G_PA14_65480 [TK06_18150] or G_PA14_47500 [TK06_22910].

Alginate biosynthesis
- H2O + 2 NAD+ + GDP-D-mannose → 3 H+ + 2 NADH + GDP D mannuronate in the cytosol. GDP mannose 6 dehydrogenase (EC 1.1.1.132), encoded by G_PA14_18580 [TK06_26895].
- H+ + NADPH + GDP-4-dehydro-6-deoxy-D-mannose → NADP+ + GDP-D-rhamnose in the cytosol. GDP 4 dehydro 6 deoxy D mannose reductase (EC 1.1.1.281), encoded by G_PA14_72000 [TK06_21265].

ROS Detoxification
- 2 Hydrogen peroxide → 2 H2O + O2 in the cytosol. Catalase (EC 1.11.1.21, 1.11.1.6), encoded by G_PA14_09150 [TK06_06320] or G_PA14_61040 [TK06_25305] or G_PA14_36810 [TK06_20875].

Inositol Metabolism
- NAD+ + CoA + Malonate semialdehyde → NADH + CO2 + Acetyl-CoA in the cytosol. Methylmalonate-semialdehyde dehydrogenase (malonic semialdehyde) (EC 1.2.1.-, 1.2.1.18, 1.2.1.27), encoded by G_PA14_01600 [TK06_17375].

Vitamin B12 and protoheme metabolism
- GTP + Adenosyl-cobinamide phosphate → H+ + Diphosphate + Adenosine-GDP-cobinamide in the cytosol. ACBIPGT_2 (EC 2.7.1.156, 2.7.7.62), encoded by G_PA14_47680 [TK06_28610].

ubiquinol-9 biosynthesis (prokaryotic)
- H+ + Nonaprenyl-4-hydroxybenzoate ⇌ CO2 + 2-nonaprenylphenol in the cytosol. Phenylacrylic acid decarboxylase (EC 4.1.1.98), encoded by G_PA14_69150 [TK06_22365] and G_PA14_11860 [TK06_24875].

Synthesis and degradation of ketone bodies
- NAD+ + (R)-3-Hydroxybutanoate ⇌ H+ + NADH + Acetoacetate in the cytosol. (R)-3-Hydroxybutanoate:NAD+ oxidoreductase (EC 1.1.1.30), encoded by G_PA14_38590 [TK06_10330].

Alternate Carbon, Butanediol Metabolism
- NAD+ + CoA + R Acetoin → H+ + NADH + Acetyl-CoA + Acetaldehyde in the cytosol. Acetoin dehydrogenase (EC 1.2.4.1, 2.3.1.12), encoded by G_PA14_10260 [TK06_03290] and G_PA14_10250 [TK06_03295] and G_PA14_10240 [TK06_03300] and G_PA14_10270 [TK06_03285].

Glyoxylate and dicarboxylate metabolism
- O2 + Glycolate → Hydrogen peroxide + Glyoxylate in the cytosol. Glycolate oxidase (EC 1.1.3.15), encoded by G_PA14_70690 [TK06_00725] and G_PA14_70680 [TK06_00720] and G_PA14_70670 [TK06_00715].

Selenocompound metabolism
- ATP + H2O + Selenide ⇌ Phosphate + AMP + Selenophosphate in the cytosol. ATP:selenide, water phosphotransferase (EC 2.7.9.3), encoded by G_PA14_43280 [TK06_10860].

Energy Production and Conversion
- 4 H+ + Pyruvate + Thiamine diphosphate → CO2 + Hydroxy ethyl Thiamin diphosphate in the cytosol. Acetolactate synthase (EC 2.2.1.6, 1.2.4.1), encoded by G_PA14_66290 [TK06_18370].

Transport, periplasmatic
- Thiamin monophosphate [extracellular space] ⇌ Thiamin monophosphate [cytosol]. THMMPtex, no gene assigned.

Nicotinate and nicotinamide metabolism
- ATP + H+ + NMN ⇌ NAD+ + Diphosphate in the cytosol. NMNATr (EC 2.7.7.18), encoded by G_PA14_12020 [TK06_24930].

Cell Envelope Biosynthesis, O antigen Biosynthesis
- UDP-N-acetyl-D-glucosamine → H2O + UDP 2 acetamido 2 6 dideoxy D xylo 4 hexulose in the cytosol. UDP D GlcNAc 4 6 dehydratase, encoded by G_PA14_23470 [TK06_12620].

Biotin metabolism
- ATP + H+ + Biotin → Diphosphate + Biotinyl 5 AMP in the cytosol. Biotin acetyl CoA carboxylase ligase (EC 6.2.1.11, 6.3.4.10, 6.3.4.11, 6.3.4.15, 6.3.4.9), encoded by G_PA14_08620 [TK06_24175].

Cell Envelope Biosynthesis, Lipid A Biosynthesis
- (R)-3-Hydroxydecanoyl-[acyl-carrier protein] + UDP-N-acetyl-D-glucosamine ⇌ Acyl carrier protein + PA_u3aga in the cytosol. UDP N acetylglucosamine acyltransferase  hydroxydecanoyl (EC 2.3.1.129), encoded by G_PA14_25670 [TK06_29650] and G_PA14_17210 [TK06_15290].

Heavy Metal Tolerance
- H+ [periplasm] + Arsenite [cytosol] → H+ [cytosol] + Arsenite [periplasm]. Arsenite transporter via proton antiport  periplasm, encoded by G_PA14_35110 [TK06_02955].

Aromatic Compounds Degradation, Homogentisate pathway
- O2 + L-Phenylalanine + Tetrahydromonapterin → H2O + L-Tyrosine + Dihydromonapterin in the cytosol. L Phenylalanine tetrahydrobiopterinoxygen oxidoreductase  Tetrahydromonapterin (EC 1.14.16.1, 4.2.1.96), encoded by G_PA14_52990 [TK06_13225] and G_PA14_53000 [TK06_13230].

Starch and sucrose metabolism
- H2O + CELB → 2 D-Glucose in the cytosol. 1,4-beta-D-Glucan glucohydrolase (EC 3.2.1.21), encoded by G_PA14_42230 [TK06_14110].

Redox Metabolism
- H2O + NAD+ + Formaldehyde → 2 H+ + NADH + Formate in the cytosol. Aldehyde dehydrogenase  formaldehyde  NAD (EC 1.2.1.46), encoded by G_PA14_71560 [TK06_23595].

Amino sugar and nucleotide sugar metabolism
- UDP-N-acetyl-D-glucosamine ⇌ UDP-N-acetyl-D-galactosamine in the cytosol. UDP-N-acetyl-D-glucosamine 4-epimerase (EC 5.1.3.2, 5.1.3.7), encoded by G_PA14_23470 [TK06_12620].

Vitamins & Cofactor Biosynthesis
- H2O + Acyl carrier protein → H+ + Pantetheine 4'-phosphate + Apoprotein in the cytosol. [acyl-carrier-protein] phosphodiesterase (EC 3.1.4.14), encoded by G_PA14_56600 [TK06_14150].

Aromatic Compounds Degradation, Toluene Pathway
- O2 + H+ + NADH + Toluene → H2O + NAD+ + Benzyl alcohol in the cytosol. Toluene monooxygenase  pWW0 (EC 1.14.13, 1.14.13.), encoded by pWW0_130 and pWW0_129.